16bestgem Phaeodactylum tricornutum: dipicolinate biosynthesis
Organism: Phaeodactylum tricornutum
3 reactions and 8 genes.

reaction | equation | compartment | EC | gene rule | PMID
ASPARTATE-SEMIALDEHYDE-DEHYDROGENASE-RXN: L-Aspartate-4-semialdehyde:NADP+ oxidoreductase (phosphorylating) | L-aspartate 4-semialdehyde + phosphate + NADP+ <-> L-aspartyl-4-phosphate + NADPH + H+ | cytosol | - | PHATRDRAFT_10757 | -
ASPARTATEKIN-RXN: ATP:L-aspartate 4-phosphotransferase | L-aspartate + ATP -> L-aspartyl-4-phosphate + ADP | cytosol | - | (PHATRDRAFT_45698) or (PHATRDRAFT_22113) or (PHATRDRAFT_47956) or (PHATRDRAFT_26813 and PHATRDRAFT_48694) | -
DIHYDRODIPICSYN-RXN: L-Aspartate-4-semialdehyde hydro-lyase (adding pyruvate and | pyruvate + L-aspartate 4-semialdehyde -> (2S,4S)-4-hydroxy-2,3,4,5-tetrahydrodipicolinate + H2O + H+ | cytosol | - | (PHATRDRAFT_11151) or (PHATRDRAFT_19659) | -